One subsystem of AGORA2 Salmonella enterica subsp enterica serovar Agona str 68 U 05, a genome-scale metabolic model of Salmonella enterica subsp enterica serovar Agona str 68 U 05, version 2.01: 3 reactions and 2 genes.

reaction | equation | compartment | EC | gene rule | PMID
6, 7-Dihydropteridine Reductase | 6,7-dihydrobiopterin + H+ + NADH -> NAD+ + 5,6,7,8-tetrahydrobiopterin | cytosol | 1.5.1.34 | SA68_RS11040 | -
GTP Cyclohydrolase I | GTP + H2O -> 7,8-dihydroneopterin 3-triphosphate(4-) + Formate + H+ | cytosol | 3.5.4.16 | 1265620.3.4117_1.peg | -
NADPH:6, 7-Dihydropteridine Oxidoreductase Ec:1.5.1.34 | 6,7-dihydrobiopterin + H+ + NADPH -> NADP+ + 5,6,7,8-tetrahydrobiopterin | cytosol | - | SA68_RS11040 | -

Genes: SA68_RS11040, 1265620.3.4117_1.peg

Subsystem: Tetrahydrobiopterin metabolism